KBase model GCF_000012585.1: Lipopolysaccharide biosynthesis
Organism: Chlorobium chlorochromatii CaD3
18 reactions and 12 genes.
The model file names no subsystems; reactions are grouped by the subsystem or pathway that their identifiers have in BiGG, VMH, KEGG or MetaCyc, so a group may be only a fragment of its pathway.

1. phosphoenolpyruvate:D-arabinose-5-phosphate C-(1-carboxyvinyl)transferase (phosphate-hydrolysing, 2-carboxy-2-oxoethyl-forming) (rxn02331_c0), EC 2.5.1.55, 4.1.2.16
   H2O + Phosphoenolpyruvate + D-Arabinose5-phosphate => Phosphate + 3-Deoxy-D-manno-octulosonate8-phosphate  (cytosol)
   Genes: CAG_RS10270

2. 3-Deoxy-D-manno-octulosonate-8-phosphate 8-phosphohydrolase (rxn02404_c0), EC 3.1.3.45
   H2O + 3-Deoxy-D-manno-octulosonate8-phosphate => Phosphate + KDO  (cytosol)
   Genes: CAG_RS05605 and CAG_RS10275

3. CTP:3-deoxy-D-manno-octulosonate cytidylyltransferase (rxn02405_c0), EC 2.7.7.38
   CTP + KDO => PPi + H+ + CMP-KDO  (cytosol)
   Genes: CAG_RS01685

4. CMP-3-deoxy-D-manno-oct-2-ulosonate:(KDO)-lipid IVA 3-deoxy-D-manno-oct-2-ulosonate transferase (rxn03439_c0), EC 2.4.99.13
   CMP-KDO + KDO-lipid IV(A) => CMP + H+ + kdo2-lipid iva  (cytosol)

5. Endotoxin Synthesis (lauroyl transferase) (rxn06865_c0), EC 2.3.1.-, 2.3.1.241
   kdo2-lipid iva + Dodecanoyl-ACP => Lauroyl-KDO2-lipid IV(A) + ACP  (cytosol)
   Genes: CAG_RS07775

6. Endotoxin Synthesis (myristoyl transferase) (rxn06848_c0), EC 2.3.1.-
   Lauroyl-KDO2-lipid IV(A) + Myristoyl-ACP => kdo2-lipid a + ACP  (cytosol)

7. CMP-3-deoxy-D-manno-oct-2-ulosonate:lipid IVA 3-deoxy-D-manno-oct-2-ulosonate transferase (rxn03182_c0), EC 2.4.99.12
   CMP-KDO + Lipid IV(A) => CMP + H+ + KDO-lipid IV(A)  (cytosol)

8. (R)-3-Hydroxytetradecanoly-[acyl-carrier-protein]:UDP-N-acetyl-glucosamine 3-O-(3-hydroxytetradecanoyl)transferase (rxn06729_c0), EC 2.3.1.129
   UDP-N-acetylglucosamine + H+ + HMA => UDP-3-O-(beta-hydroxymyristoyl)-N-acetylglucosamine + ACP  (cytosol)
   Genes: CAG_RS01060

9. UDP-3-O-[(3R)-3-hydroxymyristoyl]-N-acetylglucosamine amidohydrolase (rxn03146_c0), EC 3.5.1.108
   H2O + UDP-3-O-(beta-hydroxymyristoyl)-N-acetylglucosamine => Acetate + UDP-3-O-(beta-hydroxymyristoyl)-D-glucosamine  (cytosol)

10. (3R)-3-hydroxymyristoyl-[acyl-carrier protein]:UDP-3-O-[(3R)-3-hydroxymyristoyl]-alpha-D-glucosamine N-acetyltransferase (rxn06723_c0), EC 2.3.1.191
   UDP-3-O-(beta-hydroxymyristoyl)-D-glucosamine + HMA => UDP-2,3-bis(3-hydroxytetradecanoyl)glucosamine + ACP  (cytosol)
   Genes: CAG_RS06025

11. UDP-2,3-bis(3-hydroxytetradecanoyl)glucosamine:2,3-bis-(3-hydroxytetradecanoyl)-alpha-D-glucosaminyl-1-phosphate 2,3-bis(3-hydroxytetradecanoyl)-glucosaminyltransferase (rxn03159_c0), EC 2.4.1.182
   UDP-2,3-bis(3-hydroxytetradecanoyl)glucosamine + Lipid X <=> UDP + Lipid A disaccharide  (cytosol)
   Genes: CAG_RS02535

12. ATP:2,3,2',3'-tetrakis(3-hydroxytetradecanoyl)-D-glucosaminyl-beta-D-1,6-glucosaminyl-alpha-phosphate 4-O'-phosphotransferase (rxn03181_c0), EC 2.7.1.130
   ATP + Lipid A disaccharide <=> ADP + H+ + Lipid IV(A)  (cytosol)
   Genes: CAG_RS00905

13. UDP-2,3-bis[(3R)-3-hydroxymyristoyl]-alpha-D-glucosamine 2,3-bis[(3R)-3-hydroxymyristoyl]-beta-D-glucosaminyl 1-phosphate phosphohydrolase (rxn03130_c0), EC 3.6.1.54
   H2O + UDP-2,3-bis(3-hydroxytetradecanoyl)glucosamine => 2 H+ + UMP + Lipid X  (cytosol)
   Genes: CAG_RS01125

14. D-glycero-beta-D-manno-heptose-7-phosphate aldose-ketose-isomerase (rxn03917_c0), EC 5.3.1.28
   Sedoheptulose7-phosphate => D-Glycero-D-manno-heptose7-phosphate  (cytosol)

15. ATP:D-glycero-beta-D-manno-heptose 7-phosphate 1-phosphotransferase (rxn03918_c0), EC 2.7.1.167
   ATP + D-Glycero-D-manno-heptose7-phosphate => ADP + H+ + D-Glycero-D-manno-heptose1-7-bisphosphate  (cytosol)

16. D-glycero-beta-D-manno-heptose 1,7-bisphosphate 7-phosphohydrolase (rxn03919_c0), EC 3.1.3.82
   H2O + D-Glycero-D-manno-heptose1-7-bisphosphate => Phosphate + D-Glycero-D-manno-heptose1-phosphate  (cytosol)
   Genes: CAG_RS09440

17. ATP:D-glycero-beta-D-manno-heptose 1-phosphate adenylyltransferase (rxn03916_c0), EC 2.7.7.70
   ATP + D-Glycero-D-manno-heptose1-phosphate => PPi + ADP-D-glycero-D-manno-heptose  (cytosol)

18. ADP-D-glycero-D-manno-heptose 6-epimerase (rxn03511_c0), EC 5.1.3.20
   ADP-D-glycero-D-manno-heptose <=> ADP-L-glycero-D-manno-heptose  (cytosol)
   Genes: CAG_RS05660